# Ascorbate and aldarate metabolism - Streptomyces sp. ICC1
KEGG pathway stii00053
Organism: Streptomyces sp. ICC1 (Prokaryotes > Bacteria > Actinomycetota > Streptomyces)
The steps and any description are KEGG's general ones. This genome's genes are matched to them by orthology.
Only part of this genome's gene assignments is listed here.
Class: Metabolism > Carbohydrate metabolism

Reactions:
L-Ribulose 5-phosphate <=> D-Xylulose 5-phosphate (R05850, EC 5.1.3.4). Catalysed by L-ribulose-5-phosphate 4-epimerase: araD (DRB96_05585).
D-Glucuronolactone <=> D-Glucarate. D-Glucuronolactone + NAD+ + 2 H2O <=> D-Glucarate + NADH + H+ (R02957, EC 1.2.1.3). Catalysed by aldehyde dehydrogenase (NAD+): DRB96_12865, DRB96_28465.
2,5-Dioxopentanoate <=> 2-Oxoglutarate. 2,5-Dioxopentanoate + NADP+ + H2O <=> 2-Oxoglutarate + NADPH + H+ (R00264, EC 1.2.1.3). Catalysed by aldehyde dehydrogenase (NAD+): DRB96_12865, DRB96_28465.
